MetaCyc:cyanide detoxification I in an organism or community that the file does not name
Subsystem of Model Exported from COBRA Toolbox (emilpaulitz/PCM), a genome-scale metabolic model of an organism or community that the file does not name. It holds 3 reactions.

- H2O, water + 3-Cyano-L-alanine + 0.447201 prot_standard → L-Asparagine in the chloroplast. L-asparagine hydro-lyase (3-cyanoalanine-forming) (EC 3.5.5.4, 4.2.1.65), no gene assigned. Evidence and GPR from Uniprot or BRENDA
- Cysteine + Hydrogen cyanide + 0.447201 prot_standard → H+, proton + 3-Cyano-L-alanine + Hydrosulfide in the chloroplast. L-cysteine hydrogen-sulfide-lyase (adding HCN) (EC 4.4.1.9), no gene assigned. Evidence and GPR from Uniprot or BRENDA
- H+, proton + 3-Cyano-L-alanine + Hydrosulfide + 0.447201 prot_standard → Cysteine + Hydrogen cyanide in the chloroplast. L-cysteine hydrogen-sulfide-lyase (adding HCN) (reversible) (EC 4.4.1.9), no gene assigned. Evidence and GPR from Uniprot or BRENDA